Folate metabolism in Edwardsiella tarda C07 087
Subsystem of AGORA2 Edwardsiella tarda C07 087, a genome-scale metabolic model of Edwardsiella tarda C07 087, version 2.01. It holds 28 reactions and 34 genes.

reaction | equation | compartment | EC | gene rule | PMID
4-amino-4-deoxychorismate synthase | chorismate + L-glutamine → 4-amino-4-deoxychorismate + L-glutamate | cytosol | 2.6.1.85 | ETAC_RS15560 or ETAC_RS07230 or ETAC_RS08460 or WP_015461866.1 | -
4-aminobenzoate synthase | 4-amino-4-deoxychorismate → 4-Aminobenzoate + H+ + Pyruvate | cytosol | 4.1.3.38 | WP_015461773.1 or ETAC_RS09930 | -
dihydropteroate synthase | 2-Amino-4-hydroxy-6-hydroxymethyl-7,8-dihydropteridine + 4-Aminobenzoate → Dihydropteroate + H2O | cytosol | 2.5.1.15 | (folP [WP_012847274.1] or ETAC_RS01810) or WP_015461814.1 | -
dihydrofolate synthase | ATP + Dihydropteroate + L-glutamate → ADP + 7,8-Dihydrofolate + H+ + phosphate | cytosol | 6.3.2.12 | ETAC_RS11365 and ETAC_RS11365 | -
dihydrofolate reductase | 7,8-Dihydrofolate + NADP+ ⇌ Folate + NADPH | cytosol | 1.5.1.3 | ETAC_RS08090 or (ETAC_RS02960 or folA [WP_012847468.1]) | -
Dihydrofolate Reductase | 7,8-Dihydrofolate + H+ + NADPH ⇌ NADP+ + 5,6,7,8-Tetrahydrofolate | cytosol | 1.5.1.3 | ETAC_RS08090 or (ETAC_RS02960 or folA [WP_012847468.1]) | -
5-Formyltetrahydrofolate:L-glutamate N-formiminotransferase | 5-formyltetrahydrofolate(2-) + L-glutamate ⇌ H+ + N-Formyl-L-glutamate + 5,6,7,8-Tetrahydrofolate | cytosol | - | WP_015462409.1 or ETAC_RS15310 | -
TetrahydrofolateL-glutamate gamma-ligase (ADP-forming) | ATP + L-glutamate + 5,6,7,8-Tetrahydrofolate → ADP + H+ + phosphate + Tetrahydrofolyl-[Glu](2) | cytosol | 6.3.2.17 | ETAC_RS11365 and ETAC_RS11365 | -
Formate-Tetrahydrofolate Ligase | ATP + Formate + 5,6,7,8-Tetrahydrofolate → 10-Formyltetrahydrofolate + ADP + phosphate | cytosol | 6.3.2.17 | ETAC_RS07865 or L1P05_RS08300 [WP_012848544.1] | -
Folylpolyglutamate Synthetase (10Fthf) | 10-Formyltetrahydrofolate + ATP + 4 L-glutamate → 10-formyltetrahydrofolate-[Glu](5) + ADP + 3 H2O + H+ + phosphate | cytosol | 6.3.2.17 | ETAC_RS11365 and ETAC_RS11365 | -
formyltetrahydrofolate deformylase | 10-Formyltetrahydrofolate + H2O → Formate + H+ + 5,6,7,8-Tetrahydrofolate | cytosol | 3.5.1.10 | WP_015461376.1 or ETAC_RS07085 | -
Glutamate formiminotransferase (EC 2.1.2.5) @ Glutamate formyltransferase | 5-Formiminotetrahydrofolate + L-glutamate ⇌ N-Formimidoyl-L-glutamate + H+ + 5,6,7,8-Tetrahydrofolate | cytosol | 2.1.2.5 | WP_015462409.1 or ETAC_RS15310 | -
Glycine Cleavage System | Glycine + NAD+ + 5,6,7,8-Tetrahydrofolate → CO2 + 5,10-Methylenetetrahydrofolate + NADH + Ammonium | cytosol | 2.1.2.10 | WP_015461161.1 or ETAC_RS05205 | -
methylenetetrahydrofolate reductase NADPH2 | 5-Methyltetrahydrofolate + NADP+ ⇌ 2 H+ + 5,10-Methylenetetrahydrofolate + NADPH | cytosol | 1.5.1.20 | metF [WP_012850279.1] or ETAC_RS16835 | -
Methylenetetrahydrofolate Dehydrogenase (NADP) | 5,10-Methylenetetrahydrofolate + NADP+ ⇌ 5,10-Methenyltetrahydrofolate + NADPH | cytosol | 1.5.1.5 | ETAC_RS13010 and ETAC_RS13010 | -
aminomethyltransferase | 5-formyltetrahydrofolate(2-) + H+ ⇌ H2O + 5,10-Methenyltetrahydrofolate | cytosol | - | ETAC_RS05205 or WP_015461161.1 | -
Methenyltetrahydrofolate Cyclohydrolase | H2O + 5,10-Methenyltetrahydrofolate ⇌ 10-Formyltetrahydrofolate + H+ | cytosol | 3.5.4.9 | (ETAC_RS07865 or L1P05_RS08300 [WP_012848544.1]) or (ETAC_RS13010 and ETAC_RS13010) | -
rxn03005 | N2-Formyl-N1-(5-phospho-D-ribosyl)glycinamide + 2 H+ + 5,6,7,8-Tetrahydrofolate ⇌ N1-(5-Phospho-D-ribosyl)glycinamide + H2O + 5,10-Methenyltetrahydrofolate | cytosol | - | WP_015461161.1 or ETAC_RS05205 | -
dihydropteroate synthase | 2-Amino-4-hydroxy-6-hydroxymethyl-7,8-dihydropteridine diphosphate + 4-Aminobenzoate → Dihydropteroate + Diphosphate | cytosol | 2.5.1.15 | (ETAC_RS01810 or folP [WP_012847274.1]) or WP_015461814.1 | -
alkaline phosphatase (Dihydroneopterin) | 7,8-dihydroneopterin 3-triphosphate(4-) + 3 H2O → Dihydroneopterin + 2 H+ + 3 phosphate | cytosol | 3.1.3.1 | WP_015462251.1 or ETAC_RS13950 | -
dihydroneopterin aldolase | Dihydroneopterin → 2-Amino-4-hydroxy-6-hydroxymethyl-7,8-dihydropteridine + glycolaldehyde | cytosol | 4.1.2.25 | ETAC_RS02275 | -
2-amino-4-hydroxy-6-hydroxymethyldihydropteridine diphosphokinase | 2-Amino-4-hydroxy-6-hydroxymethyl-7,8-dihydropteridine + ATP → 2-Amino-4-hydroxy-6-hydroxymethyl-7,8-dihydropteridine diphosphate + AMP + H+ | cytosol | 2.7.6.3 | ETAC_RS03390 | -
Meso-diaminopimelate D-dehydrogenase | meso-2,6-Diaminoheptanedioate + H2O + NADP+ ⇌ H+ + L-2-Amino-6-oxopimelate + NADPH + Ammonium | cytosol | 1.4.1.16 | gdhA [WP_012850150.1] | -
5-Formethyltetrahydrofolate Cyclo-Ligase | 5-formyltetrahydrofolate(2-) + ATP → ADP + 5,10-Methenyltetrahydrofolate + phosphate | cytosol | 6.3.3.2 | WP_015462286.1 or ETAC_RS14240 | -
GTP 7, 8-8, 9-Dihydrolase | GTP + H2O → Formamidopyrimidine nucleoside triphosphate | cytosol | 3.5.4.16 | ETAC_RS05595 or (WP_015462591.1 or ETAC_RS17150) | -
Formamidopyrimidine Nucleoside Triphosphate 7, 8-8, 9-Dihydrolase | Formamidopyrimidine nucleoside triphosphate + H2O → 2,5-Diaminopyrimidine nucleoside triphosphate + Formate + H+ | cytosol | 3.5.4.16 | ETAC_RS05595 or (WP_015462591.1 or ETAC_RS17150) | -
GTP 7, 8-8, 9-Dihydrolase | 2,5-Diaminopyrimidine nucleoside triphosphate → 2,5-Diamino-6-(5-triphosphoryl-3,4-trihydroxy-2-oxopentyl)- amino-4-oxopyrimidine | cytosol | 3.5.4.16 | ETAC_RS05595 or (ETAC_RS17150 or WP_015462591.1) | -
2-Amino-4-Hydroxy-6- (Erythro-1, 2, 3-Trihydroxypropyl) Dihydropteridine Triphosphate 7, 8-8, 9-Dihydrolase | 7,8-dihydroneopterin 3-triphosphate(4-) + H2O → 2,5-Diamino-6-(5-triphosphoryl-3,4-trihydroxy-2-oxopentyl)- amino-4-oxopyrimidine | cytosol | 3.5.4.16 | ETAC_RS05595 or (WP_015462591.1 or ETAC_RS17150) | -

Genes: WP_015462409.1, ETAC_RS15310, WP_015461773.1, ETAC_RS09930, ETAC_RS15560, ETAC_RS07230, ETAC_RS08460, WP_015461866.1, WP_015462251.1, ETAC_RS13950, gdhA, ETAC_RS08090, ETAC_RS02960, folA, ETAC_RS11365, ETAC_RS02275, folP, ETAC_RS01810, WP_015461814.1, ETAC_RS05205, WP_015461161.1, WP_015462286.1, ETAC_RS14240, WP_015461376.1, ETAC_RS07085, ETAC_RS07865, L1P05_RS08300, ETAC_RS03390, metF, ETAC_RS16835, ETAC_RS13010, ETAC_RS05595, WP_015462591.1, ETAC_RS17150